Cardiolipin Biosynthesis CL(15:0/16:0/i-22:0/24:0) (SMP0279287)

Organism: Mus musculus
Category: Metabolite Pathway / Metabolic

Summary:
Cardiolipin (CL) is an important component of the inner mitochondrial membrane where it constitutes about 20% of the total lipid composition. It is essential for the optimal function of numerous enzymes that are involved in mitochondrial energy metabolism (Wikipedia). Cardiolipin biosynthesis occurs mainly in the mitochondria, but there also exists an alternative synthesis route for CDP-diacylglycerol that takes place in the endoplasmic reticulum. This second route may supplement this pathway. All membrane-localized enzymes are coloured dark green in the image. First, dihydroxyacetone phosphate (or glycerone phosphate) from glycolysis is used by the cytosolic enzyme glycerol-3-phosphate dehydrogenase [NAD(+)] to synthesize sn-glycerol 3-phosphate. Second, the mitochondrial outer membrane enzyme glycerol-3-phosphate acyltransferase esterifies an acyl-group to the sn-1 position of sn-glycerol 3-phosphate to form 1-acyl-sn-glycerol 3-phosphate (lysophosphatidic acid or LPA). Third, the enzyme 1-acyl-sn-glycerol-3-phosphate acyltransferase converts LPA into phosphatidic acid (PA or 1,2-diacyl-sn-glycerol 3-phosphate) by esterifying an acyl-group to the sn-2 position of the glycerol backbone. PA is then transferred to the inner mitochondrial membrane to continue cardiolipin synthesis. Fourth, magnesium-dependent phosphatidate cytidylyltransferase catalyzes the conversion of PA into CDP-diacylglycerol. Fifth, CDP-diacylglycerol--glycerol-3-phosphate 3-phosphatidyltransferase synthesizes phosphatidylglycerophosphate (PGP). Sixth, phosphatidylglycerophosphatase and protein-tyrosine phosphatase dephosphorylates PGP to form phosphatidylglycerol (PG). Last, cardiolipin synthase catalyzes the synthesis of cardiolipin by transferring a phosphatidyl group from a second CDP-diacylglycerol to PG. It requires a divalent metal cation cofactor.

References:
PMID 3027100, PMID 3755721, PMID 3015943, PMID 1721057, PMID 16682971, PMID 16141072